AGORA2 Salmonella enterica subsp enterica serovar Agona str 19 F 03: Thiamine metabolism
Organism: Salmonella enterica subsp enterica serovar Agona str 19 F 03
15 reactions and 23 genes.

1. 4-amino-5-hydroxymethyl-2-methylpyrimidine synthetase (AHMMPS)
   5-amino-1-(5-phospho-D-ribosyl)imidazole + H2O => 4-Amino-5-hydroxymethyl-2-methylpyrimidine + glycolaldehyde + 0.5 O2 + phosphate  (cytosol)
   Genes: SA19_RS27780
   MetaNetX MNXR80464

2. hydroxymethylpyrimidine kinase (ATP) (HMPK1), EC 2.7.1.49
   4-Amino-5-hydroxymethyl-2-methylpyrimidine + ATP => 4-Amino-2-methyl-5-phosphomethylpyrimidine + ADP + H+  (cytosol)
   Genes: SA19_RS19775
   MetaNetX MNXR2985

3. phosphomethylpyrimidine kinase (PMPK), EC 2.7.4.7
   4-Amino-2-methyl-5-phosphomethylpyrimidine + ATP => 2-Methyl-4-amino-5-hydroxymethylpyrimidine diphosphate + ADP  (cytosol)
   Genes: 1265668.3.2863_18.peg
   MetaNetX MNXR69768

4. thiamine-phosphate diphosphorylase (TMPPP), EC 2.5.1.3
   2-Methyl-4-amino-5-hydroxymethylpyrimidine diphosphate + 4-Methyl-5-(2-phosphoethyl)-thiazole + H+ => Diphosphate + Thiamin monophosphate  (cytosol)
   Genes: SA19_RS27785
   MetaNetX MNXR55960

5. Thiamin Phosphatase (THMP), EC 3.1.3.1, 3.1.3.100, 3.1.3.2
   H2O + Thiamin monophosphate => phosphate + Thiamin  (cytosol)
   Genes: WP_000830109.1
   KEGG R02135; MetaNetX MNXR104823

6. thiamine kinase (TMK), EC 2.7.1.89
   ATP + Thiamin => ADP + H+ + Thiamin monophosphate  (cytosol)
   Genes: (SA19_RS19195 or WP_001257320.1) or WP_001030540.1

7. thiamine-phosphate kinase (TMPK), EC 2.7.4.16
   ATP + Thiamin monophosphate => ADP + Thiamine diphosphate  (cytosol)
   Genes: WP_000752134.1 or SA19_RS15875

8. Thiamine-phosphate diphosphorylase (TMPPP_1)
   2-Methyl-4-amino-5-hydroxymethylpyrimidine diphosphate + 4-Methyl-5-[2-(phosphonooxy)ethyl]-1,3-thiazole-2-carboxylate + 2 H+ <=> CO2 + Diphosphate + Thiamin monophosphate  (cytosol)
   Genes: 1265668.3.4631_5.peg

9. thiaminase (TMN), EC 3.5.99.2
   H2O + Thiamin => 4-Amino-5-hydroxymethyl-2-methylpyrimidine + 4-Methyl-5-(2-hydroxyethyl)-thiazole + H+  (cytosol)
   Genes: SA19_RS27405 or WP_001237059.1
   MetaNetX MNXR5106

10. hydroxyethylthiazole kinase (HETZK), EC 2.7.1.50
   4-Methyl-5-(2-hydroxyethyl)-thiazole + ATP => 4-Methyl-5-(2-phosphoethyl)-thiazole + ADP + H+  (cytosol)
   Genes: WP_001182167.1 or SA19_RS19770
   MetaNetX MNXR2946

11. 4-amino-2-methyl-5-phosphomethylpyrimidine synthetase (AMPMS2)
   5-amino-1-(5-phospho-D-ribosyl)imidazole + H2O + NAD+ => 4-Amino-2-methyl-5-phosphomethylpyrimidine + 2 Formate + 3 H+ + NADH  (cytosol)
   MetaNetX MNXR68362

12. 4-amino-2-methyl-5-phosphomethylpyrimidine synthetase (AMPMS3)
   5-amino-1-(5-phospho-D-ribosyl)imidazole + S-Adenosyl-L-methionine => 4-Amino-2-methyl-5-phosphomethylpyrimidine + carbon monoxide + 5-Deoxyadenosine + Formate + 2 H+ + L-methionine  (cytosol)
   Genes: 1265668.3.4630_16.peg

13. tRNA uracil 4-sulfurtransferase (THII)
   Adenylyl-[ThiS protein] + S-sulfanylcysteine-[IscS protein] + NADPH <=> AMP + HS-[IscS protein] + NADP+ + Thiocarboxy-[ThiS protein]  (cytosol)
   Genes: 1265668.3.2001_21.peg

14. Thiazole synthase (DXYTST)
   1-deoxy-D-xylulose 5-phosphate + Iminoglycine + Thiocarboxy-[ThiS protein] <=> 2-[(2R,5Z)-2-Carboxy-4-methylthiazol-5(2H)-ylidene]ethyl phosphate + 2 H2O + H+ + [ThiS protein]  (cytosol)
   Genes: 1265668.3.4634.peg

15. thiazole phosphate synthesis (THZPSN)
   ATP + L-cysteine + 1-deoxy-D-xylulose 5-phosphate + L-tyrosine => 4-Hydroxy-benzyl alcohol + 4-Methyl-5-(2-phosphoethyl)-thiazole + L-alanine + AMP + CO2 + H2O + H+ + Diphosphate  (cytosol)
   Genes: SA19_RS27790 and unknown genes and WP_000143862.1 and SA19_RS27800 and (WP_001166842.1 or SA19_RS27795)
   MetaNetX MNXR69971

Genes: SA19_RS27780, 1265668.3.4630_16.peg, 1265668.3.4634.peg, WP_001182167.1, SA19_RS19770, SA19_RS19775, 1265668.3.2863_18.peg, 1265668.3.2001_21.peg, WP_000830109.1, SA19_RS27790, WP_000143862.1, SA19_RS27800, WP_001166842.1, SA19_RS27795, SA19_RS19195, WP_001257320.1, WP_001030540.1, SA19_RS27405, WP_001237059.1, WP_000752134.1, SA19_RS15875, SA19_RS27785, 1265668.3.4631_5.peg